One subsystem of 2702.453 (emmamglass/bacterialvaginosis_interactions), a genome-scale metabolic model of Gardnerella vaginalis: 10 reactions and 5 genes.
The model file names no subsystems; reactions are grouped by the subsystem or pathway that their identifiers have in BiGG, VMH, KEGG or MetaCyc, so a group may be only a fragment of its pathway.
The model names genes by KEGG entries, such as gvg:HMPREF0421_20443. These are probably homologs, not this organism's own genes.

1. Dihydroneopterin Aldolase, EC 4.1.2.25
   Dihydroneopterin <=> Glycolaldehyde + 6-hydroxymethyl dihydropterin  (cytosol)
   Genes: gvg:HMPREF0421_20443

2. 2-amino-4-hydroxy-6-hydroxymethyldihydropteridine diphosphokinase, EC 2.7.6.3
   6-hydroxymethyl dihydropterin + ATP <=> 2-Amino-4-hydroxy-6-hydroxymethyl-7-8-dihydropteridinediphosphate + AMP + 2 H+  (cytosol)
   Genes: gvg:HMPREF0421_20443

3. 2-Amino-4-hydroxy-6-hydroxymethyl-7,8-dihydropteridine:4-, EC 2.5.1.15
   ABEE + 6-hydroxymethyl dihydropterin <=> H2O + Dihydropteroate  (cytosol)

4. 7,8-dihydrofolate synthetase, EC 6.3.2.12, 6.3.2.17
   Dihydropteroate + ATP + L-Glutamate => ADP + Phosphate + H+ + Dihydrofolate  (cytosol)
   Genes: gva:HMPREF0424_0464

5. Aminodeoxychorismate Synthase, EC 2.6.1.85
   L-Glutamine + Chorismate <=> ADC + L-Glutamate  (cytosol)
   Genes: rha:RHA1_ro06665

6. Gtp 8,9-Hydrolase, EC 3.5.4.16
   H2O + GTP => Formamidopyrimidine nucleoside triphosphate + H+  (cytosol)
   Genes: lte:JMUB4039_1986

7. Formamidopyrimidine Nucleoside Triphosphate Amidohydrolase, EC 3.5.4.16
   H2O + Formamidopyrimidine nucleoside triphosphate <=> 2,5-Diaminopyrimidine nucleoside triphosphate + Formate + H+  (cytosol)
   Genes: lte:JMUB4039_1986

8. 2,5-Diaminopyrimidine Nucleoside Triphosphate Mutase, EC 3.5.4.16
   2,5-Diaminopyrimidine nucleoside triphosphate <=> 2,5-Diamino-6-(5'-triphosphoryl-3',4'-trihydroxy-2'-oxopentyl)- amino-4-oxopyrimidine  (cytosol)
   Genes: lte:JMUB4039_1986

9. 2-Amino-4-Hydroxy-6-(Erythro-1,2,3-Trihydroxypropyl) Dihydropteridine Triphosphate Hydrolase, EC 3.5.4.16
   2,5-Diamino-6-(5'-triphosphoryl-3',4'-trihydroxy-2'-oxopentyl)- amino-4-oxopyrimidine => 7,8-Dihydroneopterin 3'-triphosphate + H2O  (cytosol)
   Genes: lte:JMUB4039_1986

10. Molybdenum Cofactor Biosynthesis Protein 1, EC 4.1.99.18
   H2O + GTP => 8-amino-2,12,12-trihydroxy-4,4a,5a,6,9,10,11,11a,12,12a-decahydro-[1,3,2]dioxaphosphinino[4',5':5,6]pyrano[3,2-g]pteridine 2-oxide + PPi + H+  (cytosol)
   Genes: mtuh:I917_06110

Genes: gvg:HMPREF0421_20443, rha:RHA1_ro06665, lte:JMUB4039_1986, mtuh:I917_06110, gva:HMPREF0424_0464

Subsystem: Folate biosynthesis